One subsystem of Path2Models BMID000000142232, a genome-scale metabolic model of Mycoplasma gallisepticum WI01_2001.043-13-2P: 1 reaction and 1 gene.
The model assigns no subsystems; reactions are grouped by the KEGG pathway of their KEGG reaction, so a group may be only a fragment of its pathway. Arrows are two-way because the pipeline did not curate directions.

1. D-glyceraldehyde-3-phosphate aldose-ketose-isomerase, EC 5.3.1.1
   glycerone phosphate ⇌ D-glyceraldehyde 3-phosphate  (intracellular)
   Genes: HFMG01WIA_4362

Subsystem: Inositol phosphate metabolism